One subsystem of KEGGMatrix (TheMEMOLab/SalmonMicrobialGenomeAtlas_SMGA), a genome-scale metabolic model of an organism or community that the file does not name: 10 reactions.
The model file names no subsystems; reactions are grouped by the subsystem or pathway that their identifiers have in BiGG, VMH, KEGG or MetaCyc, so a group may be only a fragment of its pathway.

1. N6-D-Biotinyl-L-lysine amidohydrolase
   H2O + Biocyt c <-> lys-L + btn  (cytosol)

2. Biotin:CoA ligase (AMP-forming)
   ATP C10H12N5O13P3 + btn <-> Diphosphate + Biotinyl 5 AMP C20H27N7O9PS  (cytosol)

3. Biotinyl-5'-AMP:CoA ligase (AMP-forming)
   CoA + Biotinyl 5 AMP C20H27N7O9PS <-> AMP C10H12N5O7P + Biotinyl-CoA  (cytosol)

4. Biotinyl-5'-AMP:apo-[carboxylase] ligase (AMP-forming)
   Biotinyl 5 AMP C20H27N7O9PS + Apo-[carboxylase] <-> AMP C10H12N5O7P + Holo-[carboxylase]  (cytosol)

5. R04869
   2 Peptide + Biocyt c <-> 2 H2O + Holo-[carboxylase]  (cytosol)

6. dethiobiotin:sulfur sulfurtransferase
   2 e- + 2 H+ + 2 amet + S + dtbt <-> 2 L-Methionine + btn + 2 dad-5  (cytosol)

7. 6-Carboxyhyxanoate:CoA ligase (AMP-forming)
   ATP C10H12N5O13P3 + CoA + Pimelate <-> Diphosphate + AMP C10H12N5O7P + Pimeloyl-CoA  (cytosol)

8. 6-Carboxyhexanoyl-CoA:L-alanine C-carboxyhexanoyltransferase
   L-Alanine + Pimeloyl-CoA <-> CO2 + CoA + 8-Amino-7-oxononanoate  (cytosol)

9. S-Adenosyl-L-methionine:8-amino-7-oxononanoate aminotransferase
   amet + 8-Amino-7-oxononanoate <-> dann + amob  (cytosol)

10. 7,8-Diaminononanoate:carbon-dioxide cyclo-ligase
   ATP C10H12N5O13P3 + CO2 + dann <-> Phosphate + ADP C10H12N5O10P2 + dtbt  (cytosol)

Subsystem: Biotin metabolism